One subsystem of Generated by homology with MetaCyc database (JunGeng/Microbiota-D3), a genome-scale metabolic model of Oribacterium sinus F0268: 4 reactions and 6 genes.

- ATP + D-Glucose → ADP + D-glucose-6-phosphate + H+ in the system. glucokinase;alpha-D-glucopyranose 6-kinase;ATP:D-glucose 6-phosphotransferase;hexokinase (EC 2.7.1.1, 2.7.1.2), encoded by HNQ46_RS00135 [WP_007156694.1] or WP_007156774.1. Rhea 17825; KEGG R01786, R00299.
- D-glucose-6-phosphate ⇌ beta-D-fructofuranose 6-phosphate in the system. phosphohexose isomerase;phosphoglucose isomerase;glucose-6-phosphate isomerase;Glucose-6-phosphate isomerase;glucose 6-phosphate isomerase (EC 5.3.1.9), encoded by WP_007156451.1. Rhea 11819; KEGG R00771.
- ATP + beta-D-fructofuranose 6-phosphate → ADP + beta-D-fructose 1,6-bisphosphate + H+ in the system. 6-phosphofructokinase;6-phosphofructose kinase (EC 2.7.1.11), encoded by WP_007156648.1 or WP_007158338.1. Rhea 16110; KEGG R00756.
- beta-D-fructose 1,6-bisphosphate ⇌ glycerone phosphate + D-glyceraldehyde 3-phosphate in the system. fructose-bisphosphate aldolase;fructose-1,6-bisphosphate aldolase;D-fructose-1,6-bisphosphate D-glyceraldehyde-3-phosphate-lyase (glycerone-phosphate-forming);fructose bisphosphate aldolase;D-fructose 1,6-bisphosphate aldolase (EC 4.1.2.13), encoded by fba [WP_040648254.1]. Rhea 14732; KEGG R01068.

Subsystem: 1,3-propanediol biosynthesis (engineered)